One subsystem of filtered-Reactions.tbl (DriesClose/Validation-PaRMMoSaHN), a genome-scale metabolic model of an organism or community that the file does not name: 11 reactions and 5 genes.

1. 4-hydroxybenzaldehyde:NAD+ oxidoreductase, EC 1.2.1.64
   H2O + NAD + p-Hydroxybenzaldehyde <-> 2 H+ + NADH + 4-Hydroxybenzoate  (cytosol)
   Genes: HFBJIN_04055 or HFBJIN_11770 or HFBJIN_13430 or HFBJIN_25270
   KEGG R01293; MetaNetX MNXR105209

2. 4-Hydroxybenzaldehyde:NADP+ oxidoreductase, EC 1.2.1.7
   H2O + NADP + p-Hydroxybenzaldehyde <-> 2 H+ + NADPH + 4-Hydroxybenzoate  (cytosol)
   Genes: HFBJIN_10130
   KEGG R01294; MetaNetX MNXR106904

3. Benzaldehyde:NAD+ oxidoreductase, EC 1.2.1.29
   H2O + NAD + Benzaldehyde <-> 2 H+ + NADH + Benzoate  (cytosol)
   Genes: HFBJIN_04055 or HFBJIN_11770 or HFBJIN_13430 or HFBJIN_25270
   KEGG R01419, R01486; MetaNetX MNXR96365

4. benzaldehyde:NADP+ oxidoreductase, EC 1.2.1.7
   H2O + NADP + Benzaldehyde <-> 2 H+ + NADPH + Benzoate  (cytosol)
   Genes: HFBJIN_10130
   KEGG R01420; MetaNetX MNXR106982

5. p-Methylbenzaldehyde:NADP+ oxidoreductase, EC 1.2.1.7
   H2O + NADP + p-Tolualdehyde <-> 2 H+ + NADPH + Toluate  (cytosol)
   Genes: HFBJIN_04055 or HFBJIN_10130 or HFBJIN_11770 or HFBJIN_13430 or HFBJIN_25270
   KEGG R05289; MetaNetX MNXR109459

6. Benzaldehyde dehydrogenase, EC 1.2.1.7
   H2O + NAD + p-Tolualdehyde <-> 2 H+ + NADH + Toluate  (cytosol)
   Genes: HFBJIN_10130
   MetaNetX MNXR95031

7. rxn03934, EC 1.2.1.7
   H2O + NADP + o-Tolualdehyde <-> 2 H+ + NADPH + o-Toluate  (cytosol)
   Genes: HFBJIN_04055 or HFBJIN_10130 or HFBJIN_11770 or HFBJIN_13430 or HFBJIN_25270
   KEGG R05663; MetaNetX MNXR109745

8. rxn03935, EC 1.2.1.7
   H2O + NADP + m-Tolualdehyde <-> 2 H+ + NADPH + m-toluate  (cytosol)
   Genes: HFBJIN_04055 or HFBJIN_10130 or HFBJIN_11770 or HFBJIN_13430 or HFBJIN_25270
   KEGG R05664; MetaNetX MNXR109746

9. Benzaldehyde dehydrogenase, EC 1.2.1.7
   H2O + NAD + m-Tolualdehyde <-> 2 H+ + NADH + m-toluate  (cytosol)
   Genes: HFBJIN_10130
   MetaNetX MNXR94915

10. 3-hydroxybenzaldehyde:NADP+ oxidoreductase, EC 1.2.1.7
   H2O + NADP + 3-Hydroxybenzaldehyde <-> 2 H+ + NADPH + 3-Hydroxybenzoate  (cytosol)
   Genes: HFBJIN_10130
   KEGG R07666; MetaNetX MNXR111261

11. 3-hydroxybenzaldehyde:NAD+ oxidoreductase, EC 1.2.1.64
   H2O + NAD + 3-Hydroxybenzaldehyde <-> 2 H+ + NADH + 3-Hydroxybenzoate  (cytosol)
   Genes: HFBJIN_04055 or HFBJIN_11770 or HFBJIN_13430 or HFBJIN_25270
   KEGG R07667; MetaNetX MNXR111262

Subsystem: mandelate degradation I